One subsystem of Path2Models BMID000000141122, a genome-scale metabolic model of Brucella canis HSK A52141: 13 reactions and 19 genes.
The model assigns no subsystems; reactions are grouped by the KEGG pathway of their KEGG reaction, so a group may be only a fragment of its pathway. Arrows are two-way because the pipeline did not curate directions.

1. D-glyceraldehyde-3-phosphate aldose-ketose-isomerase, EC 5.3.1.1
   glycerone phosphate <-> D-glyceraldehyde 3-phosphate  (intracellular)
   Genes: BCA52141_I3358 or BCA52141_II1815 or MetaCyc_GJV1_3319_MONOMER or MetaCyc_GJV1_2120_MONOMER

2. 1D-myo-Inositol 4-phosphate phosphohydrolase, EC 3.1.3.25
   H2O + 1D-myo-inositol 4-phosphate(2-) <-> myo-inositol + phosphate  (intracellular)
   Genes: BCA52141_I2459 or BCA52141_II0202 or BCA52141_II0904 or MetaCyc_GJV1_2302_MONOMER or MetaCyc_GJV1_3316_MONOMER or MetaCyc_GJV1_1536_MONOMER

3. 1D-myo-Inositol 3-phosphate phosphohydrolase, EC 3.1.3.25
   H2O + 1D-myo-inositol 3-phosphate(2-) <-> myo-inositol + phosphate  (intracellular)
   Genes: BCA52141_I2459 or BCA52141_II0202 or BCA52141_II0904 or MetaCyc_GJV1_2302_MONOMER or MetaCyc_GJV1_2758_MONOMER or MetaCyc_GJV1_3316_MONOMER or MetaCyc_GJV1_252_MONOMER or MetaCyc_GJV1_1536_MONOMER

4. myo-Inositol:NAD+ 2-oxidoreductase, EC 1.1.1.18
   H(+) + NADH(2-) + 2,4,6/3,5-pentahydroxycyclohexanone <-> myo-inositol + NAD(+)  (intracellular)
   Genes: BCA52141_II0214

5. 1D-myo-Inositol 1-phosphate phosphohydrolase, EC 3.1.3.25
   H2O + 1D-myo-inositol 1-phosphate(2-) <-> myo-inositol + phosphate  (intracellular)
   Genes: BCA52141_I2459 or BCA52141_II0202 or BCA52141_II0904 or MetaCyc_GJV1_2758_MONOMER or MetaCyc_GJV1_252_MONOMER

6. 3-Oxopropanoate:NAD+ oxidoreductase (decarboxylating, CoA-acetylating), EC 1.2.1.-, 1.2.1.18, 1.2.1.27
   CoA + 3-oxopropanoate + NAD(+) <-> NADH(2-) + CO(2) + acetyl-CoA(4-)  (intracellular)
   Genes: BCA52141_I2268 or MetaCyc_GJV1_1423_MONOMER

7. 3-Oxopropanoate:NADP+ oxidoreductase (decarboxylating, CoA-acetylating), EC 1.2.1.-, 1.2.1.18
   CO(2) + acetyl-CoA(4-) + NADPH <-> CoA + 3-oxopropanoate + NADP(+)  (intracellular)
   Genes: BCA52141_I2268

8. D-chiro-inositol:NAD+ oxidoreductase, EC 1.1.1.18, 1.1.1.n6
   H(+) + NADH(2-) + 2D-2,3,5/4,6-pentahydroxycyclohexanone <-> 1D-chiro-inositol + NAD(+)  (intracellular)
   Genes: BCA52141_II0214

9. 2,4,6/3,5-Pentahydroxycyclohexanone hydro-lyase, EC 4.2.1.44
   H(+) + 3D-3,5/4-trihydroxycyclohexane-1,2-dione + H2O <-> 2,4,6/3,5-pentahydroxycyclohexanone  (intracellular)
   Genes: BCA52141_II0205

10. 3D-(3,5/4)-Trihydroxycyclohexane-1,2-dione acylhydrolase (decyclizing), EC 3.7.1.-, 3.7.1.n2
   H(+) + 3D-3,5/4-trihydroxycyclohexane-1,2-dione + H2O <-> H(+) + 5-deoxy-D-glucuronate  (intracellular)
   Genes: BCA52141_II0207

11. 5-Deoxy-glucuranate isomerase, EC 5.3.1.-, 5.3.1.n1
   5-dehydro-2-deoxy-D-gluconate <-> 5-deoxy-D-glucuronate  (intracellular)
   Genes: BCA52141_II0203

12. ATP:5-dehydro-2-deoxy-D-gluconate 6-phosphotransferase, EC 2.7.1.92
   H(+) + 6-phosphonato-5-dehydro-2-deoxy-D-gluconate(3-) + ADP <-> 5-dehydro-2-deoxy-D-gluconate + ATP  (intracellular)
   Genes: BCA52141_II0211

13. 1D-myo-inositol-3-phosphate lyase (isomerizing), EC 5.5.1.4
   beta-D-glucose 6-phosphate(2-) <-> 1D-myo-inositol 3-phosphate(2-)  (intracellular)

Genes: BCA52141_I3358, BCA52141_II1815, MetaCyc_GJV1_3319_MONOMER, MetaCyc_GJV1_2120_MONOMER, BCA52141_I2268, MetaCyc_GJV1_1423_MONOMER, BCA52141_I2459, BCA52141_II0202, BCA52141_II0904, MetaCyc_GJV1_2302_MONOMER, MetaCyc_GJV1_2758_MONOMER, MetaCyc_GJV1_3316_MONOMER, MetaCyc_GJV1_252_MONOMER, MetaCyc_GJV1_1536_MONOMER, BCA52141_II0214, BCA52141_II0205, BCA52141_II0207, BCA52141_II0203, BCA52141_II0211

Subsystem: Inositol phosphate metabolism